One subsystem of EMBL GEMs Porphyromonas somerae DSM 23386, a genome-scale metabolic model of Porphyromonas somerae DSM 23386: 79 reactions and 7 genes.
The model file names no subsystems; reactions are grouped by the subsystem or pathway that their identifiers have in BiGG, VMH, KEGG or MetaCyc, so a group may be only a fragment of its pathway.

- 2-Acyl-sn-glycero-3-phosphoethanolamine (n-C12:0) + ATP + Dodecanoate (n-C12:0) => AMP + Phosphatidylethanolamine (didodecanoyl, n-C12:0) + Diphosphate in the cytosol. 2-acyl-glycerophospho-ethanolamine acyltransferase (n-C12:0), encoded by WP_018027893.1.
- 2-Acyl-sn-glycero-3-phosphoethanolamine (n-C14:0) + ATP + Tetradecanoate (n-C14:0) => AMP + Phosphatidylethanolamine (ditetradecanoyl, n-C14:0) + Diphosphate in the cytosol. 2-acyl-glycerophospho-ethanolamine acyltransferase (n-C14:0), encoded by WP_018027893.1.
- 2-Acyl-sn-glycero-3-phosphoethanolamine (n-C14:1) + ATP + Tetradecenoate (n-C14:1) => AMP + Phosphatidylethanolamine (ditetradec-7-enoyl, n-C14:1) + Diphosphate in the cytosol. 2-acyl-glycerophospho-ethanolamine acyltransferase (n-C14:1), encoded by WP_018027893.1.
- 2-Acyl-sn-glycero-3-phosphoglycerol (n-C12:0) + ATP + Dodecanoate (n-C12:0) => AMP + Phosphatidylglycerol (didodecanoyl, n-C12:0) + Diphosphate in the cytosol. 2-acyl-glycerophospho-glycerol acyltransferase (n-C12:0), encoded by WP_018027893.1.
- 2-Acyl-sn-glycero-3-phosphoglycerol (n-C14:0) + ATP + Tetradecanoate (n-C14:0) => AMP + Phosphatidylglycerol (ditetradecanoyl, n-C14:0) + Diphosphate in the cytosol. 2-acyl-glycerophospho-glycerol acyltransferase (n-C14:0), encoded by WP_018027893.1.
- 2-Acyl-sn-glycero-3-phosphoglycerol (n-C14:1) + ATP + Tetradecenoate (n-C14:1) => AMP + Phosphatidylglycerol (ditetradec-7-enoyl, n-C14:1) + Diphosphate in the cytosol. 2-acyl-glycerophospho-glycerol acyltransferase (n-C14:1), encoded by WP_018027893.1.
- H+ + Cis-octadec-11-enoyl-[acyl-carrier protein] (n-C18:1) + Phosphate => Acyl carrier protein + Octadecanoyl-phosphate (n-C18:1) in the cytosol. Acyl-(acyl carrier protein):phosphate acyltransferase (C18:1), no gene assigned.
- H2O + Octadecanoyl-phosphate (n-C18:1) => 2 H+ + Octadecenoate (n-C18:1) + Phosphate in the cytosol. Acylphosphatase (C18:1), no gene assigned.
- 2-Acyl-sn-glycero-3-phosphoglycerol (n-C18:1) + ATP + Octadecenoate (n-C18:1) => AMP + Phosphatidylglycerol (dioctadec-11-enoyl, n-C18:1) + Diphosphate in the cytosol. 2-acyl-glycerophospho-glycerol acyltransferase (n-C18:1), encoded by WP_018027893.1.
- 1,2-Diacyl-sn-glycerol (didodecanoyl, n-C12:0) + ATP => ADP + H+ + 1,2-didodecanoyl-sn-glycerol 3-phosphate in the cytosol. Diacylglycerol kinase (n-C12:0), encoded by WP_018028784.1.
- 1,2-Diacyl-sn-glycerol (ditetradecanoyl, n-C14:0) + ATP => ADP + H+ + 1,2-ditetradecanoyl-sn-glycerol 3-phosphate in the cytosol. Diacylglycerol kinase (n-C14:0), encoded by WP_018028784.1.
- CTP + H+ + 1,2-ditetradecanoyl-sn-glycerol 3-phosphate => CDP-1,2-ditetradecanoylglycerol + Diphosphate in the cytosol. CDP-diacylglycerol synthetase (n-C14:0) (EC 2.7.7.41), encoded by WP_018027735.1 or WP_040575962.1.
- CDP-1,2-ditetradecanoylglycerol + H2O => CMP + 2 H+ + 1,2-ditetradecanoyl-sn-glycerol 3-phosphate in the cytosol. CDP-Diacylglycerol pyrophostatase (n-C14:0) (EC 3.6.1.26), no gene assigned.
- CDP-1,2-ditetradecanoylglycerol + Glycerol 3-phosphate => CMP + H+ + Phosphatidylglycerophosphate (ditetradecanoyl, n-C14:0) in the cytosol. Phosphatidylglycerol synthase (n-C14:0), no gene assigned.
- H2O + Phosphatidylglycerophosphate (ditetradecanoyl, n-C14:0) => Phosphatidylglycerol (ditetradecanoyl, n-C14:0) + Phosphate in the cytosol. Phosphatidylglycerol phosphate phosphatase (n-C14:0), no gene assigned.
- 1,2-Diacyl-sn-glycerol (dihexadecanoyl, n-C16:0) + ATP => ADP + H+ + 1,2-dihexadecanoyl-sn-glycerol 3-phosphate in the cytosol. Diacylglycerol kinase (n-C16:0) (EC 2.7.1.107), encoded by WP_018028784.1.
- CTP + H+ + 1,2-dihexadecanoyl-sn-glycerol 3-phosphate => CDP-1,2-dihexadecanoylglycerol + Diphosphate in the cytosol. CDP-diacylglycerol synthetase (n-C16:0) (EC 2.7.7.41), encoded by WP_018027735.1 or WP_040575962.1.
- CDP-1,2-dihexadecanoylglycerol + Glycerol 3-phosphate => CMP + H+ + Phosphatidylglycerophosphate (dihexadecanoyl, n-C16:0) in the cytosol. Phosphatidylglycerol synthase (n-C16:0) (EC 2.7.8.5), no gene assigned.
- 1,2-Diacyl-sn-glycerol (dihexadec-9-enoyl, n-C16:1) + ATP => ADP + H+ + 1,2-dihexadec-9-enoyl-sn-glycerol 3-phosphate in the cytosol. Diacylglycerol kinase (n-C16:1), encoded by WP_018028784.1.
- CTP + H+ + 1,2-dihexadec-9-enoyl-sn-glycerol 3-phosphate => CDP-1,2-dihexadec-9-enoylglycerol + Diphosphate in the cytosol. CDP-diacylglycerol synthetase (n-C16:1) (EC 2.7.7.41), encoded by WP_018027735.1 or WP_040575962.1.
- CDP-1,2-dihexadec-9-enoylglycerol + H2O => CMP + 2 H+ + 1,2-dihexadec-9-enoyl-sn-glycerol 3-phosphate in the cytosol. CDP-Diacylglycerol pyrophostatase (n-C16:1) (EC 3.6.1.26), no gene assigned.
- CDP-1,2-dihexadec-9-enoylglycerol + Glycerol 3-phosphate => CMP + H+ + Phosphatidylglycerophosphate (dihexadec-9-enoyl, n-C16:1) in the cytosol. Phosphatidylglycerol synthase (n-C16:1) (EC 2.7.8.5), no gene assigned.
- 1,2-Diacyl-sn-glycerol (dioctadecanoyl, n-C18:0) + ATP => ADP + H+ + 1,2-dioctadecanoyl-sn-glycerol 3-phosphate in the cytosol. Diacylglycerol kinase (n-C18:0), encoded by WP_018028784.1.
- CTP + H+ + 1,2-dioctadecanoyl-sn-glycerol 3-phosphate => CDP-1,2-dioctadecanoylglycerol + Diphosphate in the cytosol. CDP-diacylglycerol synthetase (n-C18:0) (EC 2.7.7.41), encoded by WP_018027735.1 or WP_040575962.1.
- CDP-1,2-dioctadecanoylglycerol + Glycerol 3-phosphate => CMP + H+ + Phosphatidylglycerophosphate (dioctadecanoyl, n-C18:0) in the cytosol. Phosphatidylglycerol synthase (n-C18:0) (EC 2.7.8.5), no gene assigned.
- 1,2-Diacyl-sn-glycerol (dioctadec-11-enoyl, n-C18:1) + ATP => ADP + H+ + 1,2-dioctadec-11-enoyl-sn-glycerol 3-phosphate in the cytosol. Diacylglycerol kinase (n-C18:1), encoded by WP_018028784.1.
- CTP + H+ + 1,2-dioctadec-11-enoyl-sn-glycerol 3-phosphate => CDP-1,2-dioctadec-11-enoylglycerol + Diphosphate in the cytosol. CDP-diacylglycerol synthetase (n-C18:1) (EC 2.7.7.41), encoded by WP_018027735.1 or WP_040575962.1.
- CDP-1,2-dioctadec-11-enoylglycerol + L-Serine => CMP + H+ + Phosphatidylserine (dioctadec-11-enoyl, n-C18:1) in the cytosol. Phosphatidylserine syntase (n-C18:1) (EC 2.7.8.8), no gene assigned.
- H+ + Phosphatidylserine (dioctadec-11-enoyl, n-C18:1) => CO2 + Phosphatidylethanolamine (dioctadec-11-enoyl, n-C18:1) in the cytosol. Phosphatidylserine decarboxylase (n-C18:1) (EC 4.1.1.65), encoded by WP_018028930.1.
- 2-Acyl-sn-glycero-3-phosphoglycerol (n-C16:0) + H2O => Glycerophosphoglycerol + H+ + Hexadecanoate (n-C16:0) in the cytosol. Lysophospholipase L2 (2-acylglycerophosphoglycerol, n-C16:0), no gene assigned.
- Glycerophosphoglycerol + H2O => Glycerol + Glycerol 3-phosphate + H+ in the cytosol. Glycerophosphodiester phosphodiesterase (Glycerophosphoglycerol) (EC 3.1.4.46), no gene assigned.
- Glycerol 3-phosphate + Cis-tetradec-7-enoyl-[acyl-carrier protein] (n-C14:1) => 1-tetradec-7-enoyl-sn-glycerol 3-phosphate + Acyl carrier protein in the cytosol. Glycerol-3-phosphate acyltransferase (C14:1) (EC 2.3.1.15), no gene assigned.
- 1-tetradec-7-enoyl-sn-glycerol 3-phosphate + Cis-tetradec-7-enoyl-[acyl-carrier protein] (n-C14:1) => Acyl carrier protein + 1,2-ditetradec-7-enoyl-sn-glycerol 3-phosphate in the cytosol. 1-tetradec-7-enoyl-sn-glycerol 3-phosphate O-acyltransferase (n-C14:1) (EC 2.3.1.51), no gene assigned.
- CTP + H+ + 1,2-ditetradec-7-enoyl-sn-glycerol 3-phosphate => CDP-1,2-ditetradec-7-enoylglycerol + Diphosphate in the cytosol. CDP-diacylglycerol synthetase (n-C14:1) (EC 2.7.7.41), encoded by WP_040575962.1.
- CDP-1,2-ditetradec-7-enoylglycerol + H2O => CMP + 2 H+ + 1,2-ditetradec-7-enoyl-sn-glycerol 3-phosphate in the cytosol. CDP-Diacylglycerol pyrophostatase (n-C14:1) (EC 3.6.1.26), no gene assigned.
- H2O + 1,2-ditetradec-7-enoyl-sn-glycerol 3-phosphate => 1,2-Diacyl-sn-glycerol (ditetradec-7-enoyl, n-C14:1) + Phosphate in the cytosol. Phosphatidate phosphatase (n-C14:1), no gene assigned.
- 1,2-Diacyl-sn-glycerol (ditetradec-7-enoyl, n-C14:1) + ATP => ADP + H+ + 1,2-ditetradec-7-enoyl-sn-glycerol 3-phosphate in the cytosol. Diacylglycerol kinase (n-C14:1), encoded by WP_018028784.1.
- Glycerol 3-phosphate + Palmitoyl-ACP (n-C16:0ACP) => 1-hexadecanoyl-sn-glycerol 3-phosphate + Acyl carrier protein in the cytosol. Glycerol-3-phosphate acyltransferase (C16:0) (EC 2.3.1.15), no gene assigned.
- 1-hexadecanoyl-sn-glycerol 3-phosphate + Palmitoyl-ACP (n-C16:0ACP) => Acyl carrier protein + 1,2-dihexadecanoyl-sn-glycerol 3-phosphate in the cytosol. 1-hexadecanoyl-sn-glycerol 3-phosphate O-acyltransferase (n-C16:0) (EC 2.3.1.51), encoded by WP_018027471.1.
- Glycerol 3-phosphate + Cis-hexadec-9-enoyl-[acyl-carrier protein] (n-C16:1) => 1-hexadec-9-enoyl-sn-glycerol 3-phosphate + Acyl carrier protein in the cytosol. Glycerol-3-phosphate acyltransferase (C16:1) (EC 2.3.1.15), no gene assigned.
- 1-hexadec-9-enoyl-sn-glycerol 3-phosphate + Cis-hexadec-9-enoyl-[acyl-carrier protein] (n-C16:1) => Acyl carrier protein + 1,2-dihexadec-9-enoyl-sn-glycerol 3-phosphate in the cytosol. 1-hexadec-7-enoyl-sn-glycerol 3-phosphate O-acyltransferase (n-C16:1) (EC 2.3.1.51), no gene assigned.
- Glycerol 3-phosphate + Octadecanoyl-ACP (n-C18:0ACP) => 1-octadecanoyl-sn-glycerol 3-phosphate + Acyl carrier protein in the cytosol. Glycerol-3-phosphate acyltransferase (C18:0) (EC 2.3.1.15), no gene assigned.
- 1-octadecanoyl-sn-glycerol 3-phosphate + Octadecanoyl-ACP (n-C18:0ACP) => Acyl carrier protein + 1,2-dioctadecanoyl-sn-glycerol 3-phosphate in the cytosol. 1-octadecanoyl-sn-glycerol 3-phosphate O-acyltransferase (n-C18:0) (EC 2.3.1.51), no gene assigned.
- Glycerol 3-phosphate + NAD+ <=> Dihydroxyacetone phosphate + H+ + NADH in the cytosol. Glycerol-3-phosphate dehydrogenase (NAD) (EC 1.1.1.94), encoded by WP_018028148.1.
- 2-Acyl-sn-glycero-3-phosphoethanolamine (n-C16:0) + ATP + Hexadecanoate (n-C16:0) => AMP + Phosphatidylethanolamine (dihexadecanoyl, n-C16:0) + Diphosphate in the cytosol. 2-acyl-glycerophospho-ethanolamine acyltransferase (n-C16:0) (EC 2.3.1.40), encoded by WP_018027893.1.
- 2-Acyl-sn-glycero-3-phosphoglycerol (n-C16:0) + ATP + Hexadecanoate (n-C16:0) => AMP + Phosphatidylglycerol (dihexadecanoyl, n-C16:0) + Diphosphate in the cytosol. 2-acyl-glycerophospho-glycerol acyltransferase (n-C16:0), encoded by WP_018027893.1.
- 2-Acyl-sn-glycero-3-phosphoglycerol (n-C16:1) + H2O => Glycerophosphoglycerol + H+ + Hexadecenoate (n-C16:1) in the cytosol. Lysophospholipase L2 (2-acylglycerophosphoglycerol, n-C16:1), no gene assigned.
- 2-Acyl-sn-glycero-3-phosphoethanolamine (n-C16:1) + ATP + Hexadecenoate (n-C16:1) => AMP + Phosphatidylethanolamine (dihexadec-9enoyl, n-C16:1) + Diphosphate in the cytosol. 2-acyl-glycerophospho-ethanolamine acyltransferase (n-C16:1), encoded by WP_018027893.1.
- 2-Acyl-sn-glycero-3-phosphoglycerol (n-C16:1) + ATP + Hexadecenoate (n-C16:1) => AMP + Phosphatidylglycerol (dihexadec-9-enoyl, n-C16:1) + Diphosphate in the cytosol. 2-acyl-glycerophospho-glycerol acyltransferase (n-C16:1), encoded by WP_018027893.1.
- 2-Acyl-sn-glycero-3-phosphoglycerol (n-C18:0) + H2O => Glycerophosphoglycerol + H+ + Octadecanoate (n-C18:0) in the cytosol. Lysophospholipase L2 (2-acylglycerophosphoglycerol, n-C18:0), no gene assigned.
- 2-Acyl-sn-glycero-3-phosphoethanolamine (n-C18:0) + ATP + Octadecanoate (n-C18:0) => AMP + Phosphatidylethanolamine (dioctadecanoyl, n-C18:0) + Diphosphate in the cytosol. 2-acyl-glycerophospho-ethanolamine acyltransferase (n-C18:0) (EC 2.3.1.40), encoded by WP_018027893.1.
- 2-Acyl-sn-glycero-3-phosphoglycerol (n-C18:0) + ATP + Octadecanoate (n-C18:0) => AMP + Phosphatidylglycerol (dioctadecanoyl, n-C18:0) + Diphosphate in the cytosol. 2-acyl-glycerophospho-glycerol acyltransferase (n-C18:0), encoded by WP_018027893.1.
- H2O + 1,2-didodecanoyl-sn-glycerol 3-phosphate => 1,2-Diacyl-sn-glycerol (didodecanoyl, n-C12:0) + Phosphate in the periplasm. Phosphatidate phosphatase (periplasmic, n-C12:0), no gene assigned.
- H2O + 1,2-dihexadecanoyl-sn-glycerol 3-phosphate => 1,2-Diacyl-sn-glycerol (dihexadecanoyl, n-C16:0) + Phosphate in the periplasm. Phosphatidate phosphatase (periplasmic, n-C16:0) (EC 3.1.3.4), no gene assigned.
- H2O + 1,2-dihexadec-9-enoyl-sn-glycerol 3-phosphate => 1,2-Diacyl-sn-glycerol (dihexadec-9-enoyl, n-C16:1) + Phosphate in the periplasm. Phosphatidate phosphatase (periplasmic, n-C16:1), no gene assigned.
- H2O + 1,2-dioctadecanoyl-sn-glycerol 3-phosphate => 1,2-Diacyl-sn-glycerol (dioctadecanoyl, n-C18:0) + Phosphate in the periplasm. Phosphatidate phosphatase (periplasmic, n-C18:0), no gene assigned.
- H2O + 1,2-dioctadec-11-enoyl-sn-glycerol 3-phosphate => 1,2-Diacyl-sn-glycerol (dioctadec-11-enoyl, n-C18:1) + Phosphate in the periplasm. Phosphatidate phosphatase (periplasmic, n-C18:1), no gene assigned.
- H2O + Phosphatidylglycerophosphate (dihexadecanoyl, n-C16:0) => Phosphatidylglycerol (dihexadecanoyl, n-C16:0) + Phosphate in the periplasm. Phosphatidylglycerol phosphate phosphatase (periplasm, n-C16:0) (EC 3.1.3.27), no gene assigned.
- H2O + Phosphatidylglycerol (dihexadecanoyl, n-C16:0) => 2-Acyl-sn-glycero-3-phosphoglycerol (n-C16:0) + H+ + Hexadecanoate (n-C16:0) in the periplasm. Phospholipase A1 (phosphatidylglycerol, n-C16:0) (periplasm), no gene assigned.
- H2O + Phosphatidylglycerophosphate (dihexadec-9-enoyl, n-C16:1) => Phosphatidylglycerol (dihexadec-9-enoyl, n-C16:1) + Phosphate in the periplasm. Phosphatidylglycerol phosphate phosphatase (periplasm, n-C16:1) (EC 3.1.3.27), no gene assigned.
- H2O + Phosphatidylglycerol (dihexadec-9-enoyl, n-C16:1) => 2-Acyl-sn-glycero-3-phosphoglycerol (n-C16:1) + H+ + Hexadecenoate (n-C16:1) in the periplasm. Phospholipase A1 (phosphatidylglycerol, n-C16:1) (periplasm), no gene assigned.
- H2O + Phosphatidylglycerophosphate (dioctadecanoyl, n-C18:0) => Phosphatidylglycerol (dioctadecanoyl, n-C18:0) + Phosphate in the periplasm. Phosphatidylglycerol phosphate phosphatase (periplasm, n-C18:0) (EC 3.1.3.27), no gene assigned.
- H2O + Phosphatidylglycerol (dioctadecanoyl, n-C18:0) => 2-Acyl-sn-glycero-3-phosphoglycerol (n-C18:0) + H+ + Octadecanoate (n-C18:0) in the periplasm. Phospholipase A1 (phosphatidylglycerol, n-C18:0) (periplasm), no gene assigned.
- H2O + Phosphatidylethanolamine (didodecanoyl, n-C12:0) => 2-Acyl-sn-glycero-3-phosphoethanolamine (n-C12:0) + Dodecanoate (n-C12:0) + H+ in the periplasm. Phospholipase A1 (phosphatidylethanolamine, n-C12:0) (periplasm), no gene assigned.
- H2O + Phosphatidylethanolamine (ditetradecanoyl, n-C14:0) => 2-Acyl-sn-glycero-3-phosphoethanolamine (n-C14:0) + H+ + Tetradecanoate (n-C14:0) in the periplasm. Phospholipase A1 (phosphatidylethanolamine, n-C14:0) (periplasm), no gene assigned.
- H2O + Phosphatidylethanolamine (ditetradec-7-enoyl, n-C14:1) => 2-Acyl-sn-glycero-3-phosphoethanolamine (n-C14:1) + H+ + Tetradecenoate (n-C14:1) in the periplasm. Phospholipase A1 (phosphatidylethanolamine, n-C14:1) (periplasm), no gene assigned.
- H2O + Phosphatidylethanolamine (dihexadecanoyl, n-C16:0) => 2-Acyl-sn-glycero-3-phosphoethanolamine (n-C16:0) + H+ + Hexadecanoate (n-C16:0) in the periplasm. Phospholipase A1 (phosphatidylethanolamine, n-C16:0) (periplasm) (EC 3.1.1.32), no gene assigned.
- H2O + Phosphatidylethanolamine (dihexadec-9enoyl, n-C16:1) => 2-Acyl-sn-glycero-3-phosphoethanolamine (n-C16:1) + H+ + Hexadecenoate (n-C16:1) in the periplasm. Phospholipase A1 (phosphatidylethanolamine, n-C16:1) (periplasm), no gene assigned.
- H2O + Phosphatidylethanolamine (dioctadecanoyl, n-C18:0) => 2-Acyl-sn-glycero-3-phosphoethanolamine (n-C18:0) + H+ + Octadecanoate (n-C18:0) in the periplasm. Phospholipase A1 (phosphatidylethanolamine, n-C18:0) (periplasm) (EC 3.1.1.32), no gene assigned.
- H2O + Phosphatidylglycerol (didodecanoyl, n-C12:0) => 2-Acyl-sn-glycero-3-phosphoglycerol (n-C12:0) + Dodecanoate (n-C12:0) + H+ in the periplasm. Phospholipase A1 (phosphatidylglycerol, n-C12:0) (periplasm), no gene assigned.
- H2O + Phosphatidylglycerol (ditetradec-7-enoyl, n-C14:1) => 2-Acyl-sn-glycero-3-phosphoglycerol (n-C14:1) + H+ + Tetradecenoate (n-C14:1) in the periplasm. Phospholipase A1 (phosphatidylglycerol, n-C14:1) (periplasm), no gene assigned.
- H2O + Phosphatidylglycerol (dioctadec-11-enoyl, n-C18:1) => 2-Acyl-sn-glycero-3-phosphoglycerol (n-C18:1) + H+ + Octadecenoate (n-C18:1) in the periplasm. Phospholipase A1 (phosphatidylglycerol, n-C18:1) (periplasm), no gene assigned.
- H2O + 1,2-ditetradec-7-enoyl-sn-glycerol 3-phosphate => 1-tetradec-7-enoyl-sn-glycerol 3-phosphate + H+ + Tetradecenoate (n-C14:1) in the periplasm. Phospholipase A2 (phosphatidate, n-C14:1) (periplasm) (EC 3.1.1.4), no gene assigned.
- 1-tetradec-7-enoyl-sn-glycerol 3-phosphate + H2O => Glycerol 3-phosphate + H+ + Tetradecenoate (n-C14:1) in the periplasm. Lysophospholipase L1 (2-acylglycerophosphotidate, n-C14:1) (periplasm) (EC 3.1.1.5), no gene assigned.
- 5 H+ + 3 NADH + Sulfite => 3 H2O + Hydrogen sulfide + 3 NAD+ in the cytosol. Sulfite reductase, no gene assigned.
- Cardiolipin (tetratetradecanoyl, n-C14:0) + H2O => H+ + 1,2-ditetradecanoyl-sn-glycerol 3-phosphate + Phosphatidylglycerol (ditetradecanoyl, n-C14:0) in the periplasm. Cardiolipin hydrolase (periplasm, n-C14:0), no gene assigned.
- H2O + 1,2-ditetradecanoyl-sn-glycerol 3-phosphate => 1,2-Diacyl-sn-glycerol (ditetradecanoyl, n-C14:0) + Phosphate in the periplasm. Phosphatidate phosphatase (periplasmic, n-C14:0), no gene assigned.
- 2 Phosphatidylglycerol (ditetradecanoyl, n-C14:0) <=> Cardiolipin (tetratetradecanoyl, n-C14:0) + Glycerol in the periplasm. Cardiolipin synthase (periplasmic, n-C14:0), no gene assigned.
- H2O + Phosphatidylglycerol (ditetradecanoyl, n-C14:0) => 2-Acyl-sn-glycero-3-phosphoglycerol (n-C14:0) + H+ + Tetradecanoate (n-C14:0) in the periplasm. Phospholipase A1 (phosphatidylglycerol, n-C14:0) (periplasm), no gene assigned.

Subsystem: Glycerophospholipid metabolism